# Cardiolipin Biosynthesis CL(i-12:0/i-15:0/a-15:0/i-15:0)[rac] (SMP0509803)

Organism: Mus musculus
Category: Metabolite Pathway / Metabolic

## Description
Cardiolipin (CL) is an important component of the inner mitochondrial membrane where it constitutes about 20% of the total lipid composition. It is essential for the optimal function of numerous enzymes that are involved in mitochondrial energy metabolism (Wikipedia). Cardiolipin biosynthesis occurs mainly in the mitochondria, but there also exists an alternative synthesis route for CDP-diacylglycerol that takes place in the endoplasmic reticulum. This second route may supplement this pathway. All membrane-localized enzymes are coloured dark green in the image. First, dihydroxyacetone phosphate (or glycerone phosphate) from glycolysis is used by the cytosolic enzyme glycerol-3-phosphate dehydrogenase [NAD(+)] to synthesize sn-glycerol 3-phosphate. Second, the mitochondrial outer membrane enzyme glycerol-3-phosphate acyltransferase esterifies an acyl-group to the sn-1 position of sn-glycerol 3-phosphate to form 1-acyl-sn-glycerol 3-phosphate (lysophosphatidic acid or LPA). Third, the enzyme 1-acyl-sn-glycerol-3-phosphate acyltransferase converts LPA into phosphatidic acid (PA or 1,2-diacyl-sn-glycerol 3-phosphate) by esterifying an acyl-group to the sn-2 position of the glycerol backbone. PA is then transferred to the inner mitochondrial membrane to continue cardiolipin synthesis. Fourth, magnesium-dependent phosphatidate cytidylyltransferase catalyzes the conversion of PA into CDP-diacylglycerol. Fifth, CDP-diacylglycerol--glycerol-3-phosphate 3-phosphatidyltransferase synthesizes phosphatidylglycerophosphate (PGP). Sixth, phosphatidylglycerophosphatase and protein-tyrosine phosphatase dephosphorylates PGP to form phosphatidylglycerol (PG). Last, cardiolipin synthase catalyzes the synthesis of cardiolipin by transferring a phosphatidyl group from a second CDP-diacylglycerol to PG. It requires a divalent metal cation cofactor.

## Reactions among these elements
1. Dihydroxyacetone phosphate + NADH => Glycerol 3-phosphate + NAD; catalysed by Glycerol-3-phosphate dehydrogenase [NAD(+)], cytoplasmic (Gpd1)
2. Isododecanoyl-CoA + Glycerol 3-phosphate => Coenzyme A + LysoPA(i-12:0/0:0); catalysed by Glycerol-3-phosphate acyltransferase
3. LysoPA(i-12:0/0:0) + Isopentadecanoyl-CoA => PA(i-12:0/i-15:0) + Coenzyme A; catalysed by 1-Acyl-sn-glycerol-3-phosphate acyltransferase epsilon
4. Cytidine triphosphate + PA(i-12:0/i-15:0) => Pyrophosphate + CDP-DG(i-12:0/i-15:0); catalysed by Phosphatidate cytidylyltransferase 2
5. CDP-DG(i-12:0/i-15:0) + Glycerol 3-phosphate => PGP(i-12:0/i-15:0) + Cytidine monophosphate; catalysed by CDP-diacylglycerol--glycerol-3-phosphate 3-phosphatidyltransferase, mitochondrial

## Proteins
Glycerol-3-phosphate dehydrogenase [NAD(+)], cytoplasmic (Gpd1, P13707); Glycerol-3-phosphate dehydrogenase [NAD(+)], cytoplasmic (Gpd1, Q5DTS5); 1-Acyl-sn-glycerol-3-phosphate acyltransferase epsilon (Agpat5, Q9D1E8); 1-acyl-sn-glycerol-3-phosphate acyltransferase epsilon (Agpat5, Q8CGN6); Phosphatidate cytidylyltransferase 2 (Cds2, Q99L43); Phosphatidate cytidylyltransferase 2 (Cds2, Q6NSU1); CDP-diacylglycerol--glycerol-3-phosphate 3-phosphatidyltransferase, mitochondrial (Pgs1, Q8BHF7); CDP-diacylglycerol--glycerol-3-phosphate 3-phosphatidyltransferase, mitochondrial (Pgs1, Q8R4R7); Phosphatidylglycerophosphatase and protein-tyrosine phosphatase 1 (Ptpmt1, Q66GT5); Phosphatidylglycerophosphatase and protein-tyrosine phosphatase 1 (Ptpmt1, Q9D622); Glycerol-3-phosphate acyltransferase; Cardiolipin synthase

## Genes in the diagram
Gpam, Crls1

## Metabolites
CDP-DG(a-15:0/i-15:0); CDP-DG(i-12:0/i-15:0); Coenzyme A; Cytidine monophosphate; Cytidine triphosphate; Dihydroxyacetone phosphate; Glycerol 3-phosphate; Hydrogen Ion; Isododecanoyl-CoA; Isopentadecanoyl-CoA; LysoPA(i-12:0/0:0); NAD; NADH; PA(i-12:0/i-15:0); PG(16:0/16:0); PGP(i-12:0/i-15:0); Phosphate; Pyrophosphate; Water

## References
PMID 3027100, PMID 3755721, PMID 3015943, PMID 1721057, PMID 16682971, PMID 16141072